O-Antigen nucleotide sugar biosynthesis - Burkholderia oklahomensis C6786
KEGG pathway boc00541
Organism: Burkholderia oklahomensis C6786 (Prokaryotes > Bacteria > Betaproteobacteria > Burkholderia)
Genes are placed on KEGG's reference pathway by orthology. The organism may not use every step.
Class: Metabolism > Glycan biosynthesis and metabolism

The O-antigen is a repetitive glycan polymer with a repeat unit of two to six sugar residues, and comprises the outermost and immunogenic domain of the lipopolysaccharide (map00540). Most of the sugar residues are derived from nucleotide sugars and the genes for their biosynthesis seem to be well conserved among Gram-negative bacterial species. They include UDP-sugars synthesized from Glc-1P via UDP-Glc or from GlcNAc-1P via UDP-GlcNAc, GDP-sugars synthesized from Fru-6P via GDP-Man, and dTDP-sugars and CDP-sugars synthesized from Glc-1P via dTDP-Glc and CDP-Glc, respectively. CMP-sugars are also synthesized from UDP-GlcNAc. The O-antigen nucleotide sugar biosynthesis genes often form gene clusters with glycosyltransferase genes and other processing genes such as for translocation and polymerization.

## ADP-LDmanHep biosynthesis, sedoheptulose-7P => ADP-LDmanHep (module M00064, complete in this genome)
1) Sedoheptulose 7-phosphate <=> D-glycero-beta-D-manno-Heptose 7-phosphate (R05645, EC 5.3.1.28). Catalysed by D-sedoheptulose 7-phosphate isomerase: BG90_1740.
2) D-glycero-beta-D-manno-Heptose 7-phosphate => D-glycero-beta-D-manno-Heptose 1,7-bisphosphate. ATP + D-glycero-beta-D-manno-Heptose 7-phosphate <=> ADP + D-glycero-beta-D-manno-Heptose 1,7-bisphosphate (R05646, EC 2.7.1.167). Catalysed by D-glycero-beta-D-manno-heptose-7-phosphate kinase: rfaE1 (BG90_2577).
3) D-glycero-beta-D-manno-Heptose 1,7-bisphosphate => D-glycero-beta-D-manno-Heptose 1-phosphate. D-glycero-beta-D-manno-Heptose 1,7-bisphosphate + H2O <=> D-glycero-beta-D-manno-Heptose 1-phosphate + Orthophosphate (R05647, EC 3.1.3.82). Catalysed by D-glycero-D-manno-heptose 1,7-bisphosphate phosphatase: BG90_927.
4) D-glycero-beta-D-manno-Heptose 1-phosphate => ADP-D-glycero-beta-D-manno-heptose. ATP + D-glycero-beta-D-manno-Heptose 1-phosphate <=> Diphosphate + ADP-D-glycero-beta-D-manno-heptose (R05644, EC 2.7.7.70). Catalysed by D-glycero-beta-D-manno-heptose 1-phosphate adenylyltransferase: rfaE2 (BG90_1195).
5) ADP-D-glycero-beta-D-manno-heptose <=> ADP-L-glycero-beta-D-manno-heptose (R05176, EC 5.1.3.20). Catalysed by ADP-L-glycero-D-manno-heptose 6-epimerase: rfaD (BG90_2578).

## CMP-KDO biosynthesis, ribulose-5P => CMP-KDO (module M00063, complete in this genome)
1) D-Ribulose 5-phosphate <=> D-Arabinose 5-phosphate. D-Arabinose 5-phosphate <=> D-Ribulose 5-phosphate (R01530, EC 5.3.1.13). Catalysed by arabinose-5-phosphate isomerase: BG90_1048, BG90_2295.
2) D-Arabinose 5-phosphate => 3-Deoxy-D-manno-octulosonate 8-phosphate. 3-Deoxy-D-manno-octulosonate 8-phosphate + Orthophosphate <=> Phosphoenolpyruvate + D-Arabinose 5-phosphate + H2O (R03254, EC 2.5.1.55). Catalysed by 2-dehydro-3-deoxyphosphooctonate aldolase (KDO 8-P synthase): kdsA (BG90_2293), kdsA (BG90_2837).
3) 3-Deoxy-D-manno-octulosonate 8-phosphate => 3-Deoxy-D-manno-octulosonate. 3-Deoxy-D-manno-octulosonate 8-phosphate + H2O <=> 3-Deoxy-D-manno-octulosonate + Orthophosphate (R03350, EC 3.1.3.45). Catalysed by 3-deoxy-D-manno-octulosonate 8-phosphate phosphatase (KDO 8-P phosphatase): BG90_1049, BG90_2294.
4) 3-Deoxy-D-manno-octulosonate => CMP-3-deoxy-D-manno-octulosonate. CTP + 3-Deoxy-D-manno-octulosonate <=> Diphosphate + CMP-3-deoxy-D-manno-octulosonate (R03351, EC 2.7.7.38). Catalysed by 3-deoxy-manno-octulosonate cytidylyltransferase (CMP-KDO synthetase): kdsB (BG90_759).

## dTDP-L-Rha biosynthesis, Glc-1P => dTDP-L-Rha (module M00793, complete in this genome)
1) D-Glucose 1-phosphate => dTDP-glucose. dTTP + D-Glucose 1-phosphate <=> Diphosphate + dTDP-glucose (R02328, EC 2.7.7.24). Catalysed by glucose-1-phosphate thymidylyltransferase: rfbA (BG90_2385).
2) dTDP-glucose => dTDP-4-oxo-6-deoxy-D-glucose. dTDP-glucose <=> dTDP-4-oxo-6-deoxy-D-glucose + H2O (R06513, EC 4.2.1.46). Catalysed by dTDP-glucose 4,6-dehydratase: rfbB (BG90_2384).
3) dTDP-4-oxo-6-deoxy-D-glucose <=> dTDP-4-dehydro-beta-L-rhamnose (R06514, EC 5.1.3.13). Catalysed by dTDP-4-dehydrorhamnose 3,5-epimerase: rfbC (BG90_2386).
4) dTDP-4-dehydro-beta-L-rhamnose => dTDP-L-rhamnose. dTDP-L-rhamnose + NADP+ <=> dTDP-4-dehydro-beta-L-rhamnose + NADPH + H+ (R02777, EC 1.1.1.133). Catalysed by dTDP-4-dehydrorhamnose reductase: rfbD (BG90_2387).

## GDP-6-deoxy-Tal biosynthesis, GDP-Man => GDP-6-deoxy-Tal (module M01019, complete in this genome)
1) GDP-mannose => GDP-4-dehydro-6-deoxy-D-mannose. GDP-mannose <=> GDP-4-dehydro-6-deoxy-D-mannose + H2O (R00888, EC 4.2.1.47). Catalysed by GDPmannose 4,6-dehydratase: gmd (BG90_2264), gmd (BG90_2397), gmd (BG90_4701).
2) GDP-4-dehydro-6-deoxy-D-mannose => GDP-6-deoxy-D-talose. GDP-6-deoxy-D-talose + NAD+ <=> GDP-4-dehydro-6-deoxy-D-mannose + NADH + H+ (R03396, EC 1.1.1.135). Catalysed by GDP-6-deoxy-D-talose 4-dehydrogenase: BG90_2265, BG90_2396, BG90_4699. Alternatively: GDP-6-deoxy-D-talose + NADP+ <=> GDP-4-dehydro-6-deoxy-D-mannose + NADPH + H+ (R03398, EC 1.1.1.135). Catalysed by GDP-6-deoxy-D-talose 4-dehydrogenase: BG90_2265, BG90_2396, BG90_4699.

## Und-P-alpha-L-Ara4N biosynthesis, UDP-Glc => UDP-L-Ara4FN => Und-P-alpha-L-Ara4N (module M00761, partly present)
1) UDP-glucose => UDP-glucuronate. UDP-glucose + H2O + 2 NAD+ <=> UDP-glucuronate + 2 NADH + 2 H+ (R00286, EC 1.1.1.22). Catalysed by UDPglucose 6-dehydrogenase: BG90_2576, BG90_4556.
2) UDP-glucuronate => UDP-L-Ara4O. Reaction R07658. No gene is listed for this step.
3) UDP-L-Ara4O => UDP-L-Ara4N. Reaction R07659. No gene is listed for this step.
4) UDP-L-Ara4N => UDP-L-Ara4FN. Reaction R07660. No gene is listed for this step.
5) UDP-L-Ara4FN => Undecaprenyl phosphate alpha-L-Ara4FN. UDP-L-Ara4FN + di-trans,poly-cis-Undecaprenyl phosphate <=> Undecaprenyl phosphate alpha-L-Ara4FN + UDP (R07661, EC 2.4.2.53). Catalysed by undecaprenyl-phosphate 4-deoxy-4-formamido-L-arabinose transferase: BG90_3170.
6) Undecaprenyl phosphate alpha-L-Ara4FN => Undecaprenyl phosphate alpha-L-Ara4N. Undecaprenyl phosphate alpha-L-Ara4FN + H2O <=> Undecaprenyl phosphate alpha-L-Ara4N + Formate (R07662, EC 3.5.1.-). Catalysed by undecaprenyl phosphate-alpha-L-ara4FN deformylase: BG90_3167.

## GDP-DDmanHep biosynthesis, sedoheptulose-7P => GDP-DDmanHep (module M01028, partly present)
1) Sedoheptulose 7-phosphate <=> D-glycero-alpha-D-manno-Heptose 7-phosphate (R09769, EC 5.3.1.28). Catalysed by D-sedoheptulose 7-phosphate isomerase: BG90_1740.
2) D-glycero-alpha-D-manno-Heptose 7-phosphate => D-glycero-alpha-D-manno-Heptose 1,7-bisphosphate. Reaction R09770. No gene is listed for this step.
3) D-glycero-alpha-D-manno-Heptose 1,7-bisphosphate => D-glycero-alpha-D-manno-Heptose 1-phosphate. D-glycero-alpha-D-manno-Heptose 1,7-bisphosphate + H2O <=> D-glycero-alpha-D-manno-Heptose 1-phosphate + Orthophosphate (R09771, EC 3.1.3.83). Catalysed by D-glycero-D-manno-heptose 1,7-bisphosphate phosphatase: BG90_927.
4) D-glycero-alpha-D-manno-Heptose 1-phosphate => GDP-D-glycero-alpha-D-manno-heptose. Reaction R09772. No gene is listed for this step.

## Further reactions
CDP-4-dehydro-6-deoxy-D-glucose => CDP-4-dehydro-3,6-dideoxy-D-glucose. CDP-4-dehydro-3,6-dideoxy-D-glucose + NAD+ + H2O <=> CDP-4-dehydro-6-deoxy-D-glucose + NADH + H+ (R03391, EC 1.17.1.1). Catalysed by CDP-4-dehydro-6-deoxyglucose reductase, E3: BG90_704.
CDP-4-dehydro-6-deoxy-D-glucose => CDP-4-dehydro-3,6-dideoxy-D-glucose. CDP-4-dehydro-3,6-dideoxy-D-glucose + NADP+ + H2O <=> CDP-4-dehydro-6-deoxy-D-glucose + NADPH + H+ (R03392, EC 1.17.1.1). Catalysed by CDP-4-dehydro-6-deoxyglucose reductase, E3: BG90_704.
UDP-N-acetyl-alpha-D-glucosamine => UDP-N-acetyl-2-amino-2-deoxy-D-glucuronate. UDP-N-acetyl-alpha-D-glucosamine + 2 NAD+ + H2O <=> UDP-N-acetyl-2-amino-2-deoxy-D-glucuronate + 2 NADH + 2 H+ (R00421, EC 1.1.1.136). Catalysed by UDP-N-acetyl-D-glucosamine dehydrogenase: BG90_83.
UDP-N-acetyl-alpha-D-glucosamine <=> UDP-N-acetyl-D-mannosamine (R00420, EC 5.1.3.14). Catalysed by UDP-N-acetylglucosamine 2-epimerase (non-hydrolysing): BG90_4360.
D-Mannose 1-phosphate <=> GDP-mannose. GTP + D-Mannose 1-phosphate <=> Diphosphate + GDP-mannose (R00885, EC 2.7.7.13). Catalysed by mannose-1-phosphate guanylyltransferase / mannose-6-phosphate isomerase: BG90_2257, BG90_2389, BG90_4554, BG90_990.
D-Glucose 1-phosphate <=> UDP-glucose. UTP + D-Glucose 1-phosphate <=> Diphosphate + UDP-glucose (R00289, EC 2.7.7.9). Catalysed by UTP--glucose-1-phosphate uridylyltransferase: galU (BG90_2296), galU (BG90_3641), galU (BG90_4708).
N-Acetyl-alpha-D-glucosamine 1-phosphate => UDP-N-acetyl-alpha-D-glucosamine. UTP + N-Acetyl-alpha-D-glucosamine 1-phosphate <=> Diphosphate + UDP-N-acetyl-alpha-D-glucosamine (R00416, EC 2.7.7.23). Catalysed by bifunctional UDP-N-acetylglucosamine pyrophosphorylase / glucosamine-1-phosphate N-acetyltransferase: glmU (BG90_1288).

## Compounds on the reference map, across all species
UDP-glucose; UDP-N-acetyl-alpha-D-glucosamine; UDP-alpha-D-galactose; D-Fructose 6-phosphate; GDP-mannose; D-Glucose 1-phosphate; CMP-N-acetylneuraminate; UDP-glucuronate; UDP-N-acetyl-D-galactosamine; N-Acetylneuraminate; D-Mannose 6-phosphate; GDP-L-fucose; CDP-glucose; UDP-D-galacturonate; D-Mannose 1-phosphate; N-Acetyl-D-mannosamine; dTDP-4-dehydro-beta-L-rhamnose; dTDP-glucose; UDP-N-acetyl-D-mannosamine; CDP-4-dehydro-6-deoxy-D-glucose; GDP-4-dehydro-6-deoxy-D-mannose; CDP-abequose; UDP-L-iduronate; GDP-6-deoxy-D-talose; GDP-6-deoxy-D-mannose; dTDP-6-deoxy-beta-L-talose; dTDP-L-rhamnose; CDP-3,6-dideoxy-D-glucose; CDP-3,6-dideoxy-D-mannose; UDP-alpha-D-galactofuranose; dTDP-4-amino-4,6-dideoxy-D-glucose; CDP-4-dehydro-3,6-dideoxy-D-glucose; dTDP-4-amino-4,6-dideoxy-D-galactose; N-Acetyl-alpha-D-glucosamine 1-phosphate; UDP-N-acetyl-2-amino-2-deoxy-D-glucuronate; UDP-2-acetamido-4-dehydro-2,6-dideoxyglucose; UDP-2-acetamido-4-amino-2,4,6-trideoxy-alpha-D-glucose; dTDP-4-acetamido-4,6-dideoxy-D-glucose; UDP-N-acetyl-D-mannosaminouronate; dTDP-D-fucose; dTDP-4-oxo-6-deoxy-D-glucose; dTDP-3-oxo-6-deoxy-D-glucose; dTDP-3-amino-3,6-dideoxy-D-glucose; UDP-N-acetyl-D-galactosaminuronic acid; CDP-4-dehydro-3,6-dideoxy-D-glucose epimer; CDP-ascarylose; UDP-2,3-diacetamido-2,3-dideoxy-alpha-D-glucuronate; UDP-2,3-diacetamido-2,3-dideoxy-alpha-D-mannuronate; UDP-2-acetamido-2,6-dideoxy-beta-L-arabino-hexos-4-ulose; dTDP-3-amino-3,6-dideoxy-alpha-D-galactopyranose; dTDP-3-dehydro-6-deoxy-alpha-D-galactopyranose; UDP-4-amino-4,6-dideoxy-N-acetyl-beta-L-altrosamine; UDP-2,4-bis(acetamido)-2,4,6-trideoxy-beta-L-altropyranose; 2,4-Bis(acetamido)-2,4,6-trideoxy-beta-L-altropyranose; Pseudaminic acid; CMP-pseudaminic acid; dTDP-3-acetamido-3,6-dideoxy-alpha-D-galactopyranose; UDP-2-acetamido-3-amino-2,3-dideoxy-alpha-D-glucuronate; UDP-2-acetamido-2-deoxy-alpha-D-ribo-hex-3-uluronate; dTDP-4-acetamido-4,6-dideoxy-alpha-D-galactose; GDP-4-dehydro-3,6-dideoxy-alpha-D-mannose; GDP-beta-L-colitose; GDP-4-amino-4,6-dideoxy-alpha-D-mannose; GDP-4-acetamido-4,6-dideoxy-alpha-D-mannose; dTDP-alpha-D-fucofuranose; UDP-2-acetamido-2,6-dideoxy-beta-L-talose; UDP-2-acetamido-2,6-dideoxy-beta-L-lyxo-4-hexulose; UDP-N-acetyl-beta-L-fucosamine; UDP-2-acetamido-2-deoxy-alpha-D-galacturonamide; UDP-2,3-dideoxy-2-acetamido-3-acetamidino-alpha-D-mannuronic acid; UDP-2-acetamido-4-(D-alanylamino)-2,4,6-trideoxy-alpha-D-glucopyranose; UDP-2-acetamido-4-(D-alanylamino)-2,4,6-trideoxy-alpha-D-mannopyranose; 2-Acetamido-4-(D-alanylamino)-2,4,6-trideoxy-D-mannopyranose; 5-N-Acetyl-7-N-(D-alanyl)-legionaminic acid; CMP-5-N-acetyl-7-N-(D-alanyl)-legionaminic acid; UDP-2,4-diacetamido-2,4,6-trideoxy-beta-L-idose; UDP-2,4-diacetamido-2,4,6-trideoxy-beta-L-gulose; 2,4-Diacetamido-2,4,6-trideoxy-beta-L-gulose; 5,7-Diacetamido-3,5,7,9-tetradeoxy-L-glycero-D-galacto-non-2-ulosonic acid; CMP-5,7-diacetamido-3,5,7,9-tetradeoxy-L-glycero-D-galacto-non-2-ulosonic acid; dTDP-3-acetamido-3,6-dideoxy-alpha-D-glucose; UDP-2-acetamido-2,6-dideoxy-beta-L-mannose; UDP-2-acetamido-2,6-dideoxy-beta-L-glucose; UDP-2-acetamido-2,6-dideoxy-alpha-D-galactose; UDP-2-acetamido-2,6-dideoxy-alpha-D-glucose; UDP-2,6-dideoxy-2-acetamidino-beta-L-galactose; UDP-4-amino-4,6-dideoxy-N-acetyl-beta-L-idosamine; GDP-N-formyl-alpha-D-perosamine; UDP-2-acetamido-4-amino-2,4,6-trideoxy-D-galactose; UDP-2-acetamido-2-deoxy-L-altruronic acid

## Modules complete in this genome
CMP-KDO biosynthesis, ribulose-5P => CMP-KDO (M00063)
ADP-LDmanHep biosynthesis, sedoheptulose-7P => ADP-LDmanHep (M00064)
dTDP-L-Rha biosynthesis, Glc-1P => dTDP-L-Rha (M00793)
GDP-6-deoxy-Tal biosynthesis, GDP-Man => GDP-6-deoxy-Tal (M01019)

## Related pathways
Amino sugar and nucleotide sugar metabolism
